One subsystem of Path2Models BMID000000142468, a genome-scale metabolic model of Escherichia coli P12b: 6 reactions.
The model assigns no subsystems; reactions are grouped by the KEGG pathway of their KEGG reaction, so a group may be only a fragment of its pathway. Arrows are two-way because the pipeline did not curate directions.

reaction | equation | compartment | EC | gene rule | PMID
4,5:9,10-diseco-3-hydroxy-5,9,17-trioxoandrosta-1(10),2-diene-4-oate hydrolase ( (2Z,4Z)-2-hydroxyhexa-2,4-dienoate-forming) | H2O + 3-Hydroxy-5,9,17-trioxo-4,5:9,10-disecoandrosta-1(10),2-dien-4-oate <-> H(+) + 2-Hydroxy-cis-hex-2,4-dienoate + 9,17-dioxo-1,2,3,4,10,19-hexanorandrostan-5-oate | intracellular | 3.7.1.17 | - | -
3,4-Dihydroxy-9,10-secoandrosta-1,3,5(10)-triene-9,17-dione:oxygen 4,5-oxidoreductase (decyclizing) | H(+) + 3-Hydroxy-5,9,17-trioxo-4,5:9,10-disecoandrosta-1(10),2-dien-4-oate <-> 3,4-dihydroxy-9,10-secoandrosta-1,3,5(10)-triene-9,17-dione + dioxygen | intracellular | 1.13.11.25 | - | -
3-hydroxy-9,10-secoandrosta-1,3,5(10)-triene-9,17-dione,FMNH2:oxygen oxidoreductase | H(+) + H2O + 3,4-dihydroxy-9,10-secoandrosta-1,3,5(10)-triene-9,17-dione + flavin mononucleotide <-> FMNH2 + dioxygen + 3-hydroxy-9,10-secoandrosta-1,3,5(10)-triene-9,17-dione | intracellular | 1.14.14.12 | - | -
R09885 | 3-hydroxy-9,10-secoandrosta-1,3,5(10)-triene-9,17-dione <-> 9alpha-hydroxyandrosta-1,4-diene-3,17-dione | intracellular | - | - | -
androsta-1,4-diene-3,17-dione,NADH:oxygen oxidoreductase (9alpha-hydroxylating) | H2O + 9alpha-hydroxyandrosta-1,4-diene-3,17-dione + NAD(+) <-> H(+) + NADH(2-) + androsta-1,4-diene-3,17-dione + dioxygen | intracellular | 1.14.13.142 | - | -
androstenedione:acceptor Delta1-oxidoreductase | androstenedione + an oxidized electron acceptor <-> AH2 + androsta-1,4-diene-3,17-dione | intracellular | 1.3.99.4 | - | -

Subsystem: Steroid degradation